Peptide metabolism in Ruminococcaceae nov ERR2221149
Subsystem of AGORA2 Ruminococcaceae nov ERR2221149, a genome-scale metabolic model of Ruminococcaceae nov ERR2221149, version 2.01. It holds 18 reactions and 4 genes.

- L-alanyl-L-aspartate + H2O ⇌ L-alanine + L-aspartate in the cytosol. Hydrolysis of L-alanyl-L-aspartate (EC 3.4.11.23), encoded by ERR2221149.contigs.RAST.CDS.1990 or (ERR2221149.contigs.RAST.CDS.631 or ERR2221149.contigs.RAST.CDS.2537) or ERR2221149.contigs.RAST.CDS.2549.
- L-alanyl-L-glutamine + H2O ⇌ L-alanine + L-glutamine in the cytosol. Hydrolysis of L-alanyl-L-glutamine (EC 3.4.11.23), encoded by ERR2221149.contigs.RAST.CDS.1990 or (ERR2221149.contigs.RAST.CDS.631 or ERR2221149.contigs.RAST.CDS.2537) or ERR2221149.contigs.RAST.CDS.2549.
- L-alanyl-L-glutamate + H2O ⇌ L-alanine + L-glutamate in the cytosol. Hydrolysis of L-alanyl-L-glutamate (EC 3.4.11.23), encoded by ERR2221149.contigs.RAST.CDS.1990 or (ERR2221149.contigs.RAST.CDS.631 or ERR2221149.contigs.RAST.CDS.2537) or ERR2221149.contigs.RAST.CDS.2549.
- L-alanylglycine + H2O ⇌ L-alanine + Glycine in the cytosol. Hydrolysis of L-alanylglycine (EC 3.4.11.23), encoded by ERR2221149.contigs.RAST.CDS.1990 or (ERR2221149.contigs.RAST.CDS.631 or ERR2221149.contigs.RAST.CDS.2537) or ERR2221149.contigs.RAST.CDS.2549.
- L-alanyl-L-histidine + H2O ⇌ L-alanine + L-histidine in the cytosol. Hydrolysis of L-alanyl-L-histidine (EC 3.4.11.23), encoded by ERR2221149.contigs.RAST.CDS.1990 or (ERR2221149.contigs.RAST.CDS.631 or ERR2221149.contigs.RAST.CDS.2537) or ERR2221149.contigs.RAST.CDS.2549.
- L-alanyl-L-leucine + H2O ⇌ L-alanine + L-leucine in the cytosol. Hydrolysis of L-alanyl-L-leucine (EC 3.4.11.23), encoded by ERR2221149.contigs.RAST.CDS.1990 or (ERR2221149.contigs.RAST.CDS.2537 or ERR2221149.contigs.RAST.CDS.631) or ERR2221149.contigs.RAST.CDS.2549.
- L-alanyl-L-threonine + H2O ⇌ L-alanine + L-threonine in the cytosol. Hydrolysis of L-alanyl-L-threonine (EC 3.4.11.23), encoded by ERR2221149.contigs.RAST.CDS.1990 or (ERR2221149.contigs.RAST.CDS.631 or ERR2221149.contigs.RAST.CDS.2537) or ERR2221149.contigs.RAST.CDS.2549.
- H2O + L-methionyl-L-alanine ⇌ L-alanine + L-methionine in the cytosol. Hydrolysis of L-methionyl-L-alanine (EC 3.4.11.23), encoded by ERR2221149.contigs.RAST.CDS.1990 or (ERR2221149.contigs.RAST.CDS.2537 or ERR2221149.contigs.RAST.CDS.631) or ERR2221149.contigs.RAST.CDS.2549.
- Glycyl-L-methionine + H2O ⇌ Glycine + L-methionine in the cytosol. Hydrolysis of Glycyl-L-methionine (EC 3.4.11.23), encoded by ERR2221149.contigs.RAST.CDS.1990 or (ERR2221149.contigs.RAST.CDS.2537 or ERR2221149.contigs.RAST.CDS.631) or ERR2221149.contigs.RAST.CDS.2549.
- Glycyl-L-asparagine + H2O ⇌ L-asparagine + Glycine in the cytosol. Hydrolysis of Glycyl-L-asparagine (EC 3.4.11.23), encoded by ERR2221149.contigs.RAST.CDS.1990 or (ERR2221149.contigs.RAST.CDS.2537 or ERR2221149.contigs.RAST.CDS.631) or ERR2221149.contigs.RAST.CDS.2549.
- Glycyl-L-aspartate + H2O ⇌ L-aspartate + Glycine in the cytosol. Hydrolysis of Glycyl-L-aspartate (EC 3.4.11.23), encoded by ERR2221149.contigs.RAST.CDS.1990 or (ERR2221149.contigs.RAST.CDS.2537 or ERR2221149.contigs.RAST.CDS.631) or ERR2221149.contigs.RAST.CDS.2549.
- Glycyl-L-glutamine + H2O ⇌ L-glutamine + Glycine in the cytosol. Hydrolysis of Glycyl-L-glutamine (EC 3.4.11.23), encoded by ERR2221149.contigs.RAST.CDS.1990 or (ERR2221149.contigs.RAST.CDS.2537 or ERR2221149.contigs.RAST.CDS.631) or ERR2221149.contigs.RAST.CDS.2549.
- Glycyl-L-glutamate + H2O ⇌ L-glutamate + Glycine in the cytosol. Hydrolysis of Glycyl-L-glutamate (EC 3.4.11.23), encoded by ERR2221149.contigs.RAST.CDS.1990 or (ERR2221149.contigs.RAST.CDS.2537 or ERR2221149.contigs.RAST.CDS.631) or ERR2221149.contigs.RAST.CDS.2549.
- Glycylleucine + H2O ⇌ Glycine + L-leucine in the cytosol. Hydrolysis of Glycylleucine (EC 3.4.11.2), encoded by ERR2221149.contigs.RAST.CDS.1990 or (ERR2221149.contigs.RAST.CDS.631 or ERR2221149.contigs.RAST.CDS.2537) or ERR2221149.contigs.RAST.CDS.2549.
- Glycylphenylalanine + H2O ⇌ Glycine + L-phenylalanine in the cytosol. Hydrolysis of Glycylphenylalanine (EC 3.4.11.2), encoded by ERR2221149.contigs.RAST.CDS.1990 or (ERR2221149.contigs.RAST.CDS.2537 or ERR2221149.contigs.RAST.CDS.631) or ERR2221149.contigs.RAST.CDS.2549.
- Glycylproline + H2O ⇌ Glycine + L-proline in the cytosol. Hydrolysis of Prolylglycine (EC 3.4.13.18), encoded by ERR2221149.contigs.RAST.CDS.1990 or (ERR2221149.contigs.RAST.CDS.2537 or ERR2221149.contigs.RAST.CDS.631) or ERR2221149.contigs.RAST.CDS.2549.
- Glycyl-L-tyrosine + H2O ⇌ Glycine + L-tyrosine in the cytosol. Hydrolysis of Glycyl-L-tyrosine (EC 3.4.11.23), encoded by ERR2221149.contigs.RAST.CDS.1990 or (ERR2221149.contigs.RAST.CDS.631 or ERR2221149.contigs.RAST.CDS.2537) or ERR2221149.contigs.RAST.CDS.2549.
- Gly-Cys + H2O → L-cysteine + Glycine in the cytosol. Gly-Cys aminopeptidase, encoded by ERR2221149.contigs.RAST.CDS.1990 or (ERR2221149.contigs.RAST.CDS.2537 or ERR2221149.contigs.RAST.CDS.631) or ERR2221149.contigs.RAST.CDS.2549.